One subsystem of blankName (saracardoso/Metabolic_Models), a genome-scale metabolic model of Homo sapiens: 17 reactions and 27 genes.

- ATP + glyceraldehyde => ADP + GAP + H+ in the cytosol. MAR00454 (EC 2.7.1.28), no gene assigned. PMID 12125098. Closed in the default model.
- D-glucitol + NAD+ <=> fructose + H+ + NADH in the cytosol. MAR04315 (EC 1.1.1.14), encoded by SORD.
- ATP + fructose => ADP + fructose-6-phosphate + H+ in the cytosol. MAR04319 (EC 2.7.1.1), encoded by HKDC1 or HK1 or HK2 or HK3. PMID 16906315, 7061426, 7150652, 8717435. Closed in the default model.
- ATP + fructose-6-phosphate => ADP + fructose-2,6-bisphosphate + H+ in the cytosol. MAR04297 (EC 2.7.1.105), encoded by PFKFB4 or PFKFB2 or PFKFB1 or PFKFB3. PMID 7506254, 7688733. Closed in the default model.
- fructose-2,6-bisphosphate + H2O => fructose-6-phosphate + Pi in the cytosol. MAR04706 (EC 3.1.3.46, 3.1.3.11), encoded by TIGAR or DLX4 or PFKFB4 or PFKFB2 or PFKFB1 or PFKFB3. PMID 11245921, 12379646, 15170386, 15581487, 16316985, 2837207. Closed in the default model.
- fructose-6-phosphate <=> mannose-6-phosphate in the cytosol. MAR04383 (EC 5.3.1.8), encoded by MPI. PMID 10571009, 12231825, 15033941, 2085314, 7702210, 8381960.
- mannose-6-phosphate => mannose-1-phosphate in the cytosol. MAR04385 (EC 5.4.2.8), encoded by POLR3H or PMM1 or PMM2. PMID 10593562, 12889654, 15361947.
- GDP + H+ + mannose-1-phosphate => GDP-mannose + Pi in the cytosol. MAR04386 (EC 2.7.7.22, 2.7.7.13), encoded by GMPPA or RNF123 or GMPPB or AMIGO3. PMID 13876695.
- GDP-mannose => GDP-4-dehydro-6-deoxy-D-mannose + H2O in the cytosol. MAR04399 (EC 4.2.1.47), encoded by GMDS. PMID 9893952.
- GDP-4-dehydro-6-deoxy-D-mannose + H+ + NADH => GDP-L-fucose + NAD+ in the cytosol. MAR04400 (EC 1.1.1.271), encoded by GFUS. PMID 10410995, 2428310, 9603974.
- GDP-L-fucose + PPi <=> GTP + H+ + L-fucose-1-phosphate in the cytosol. MAR04401 (EC 2.7.7.30), encoded by TNNI3K or FPGT or FPGT-TNNI3K. PMID 5646162, 6251080.
- 6-deoxy-L-galactose + ATP <=> ADP + H+ + L-fucose-1-phosphate in the cytosol. MAR04402 (EC 2.7.1.52), encoded by FCSK. PMID 12056818, 12413479.
- GDP-4-dehydro-6-deoxy-D-mannose + H+ + NADPH => GDP-L-fucose + NADP+ in the cytosol. MAR08768 (EC 1.1.1.271), encoded by GFUS.
- GTP + H+ + mannose-1-phosphate => GDP-mannose + PPi in the cytosol. MAR04387 (EC 2.7.7.13), encoded by GMPPA or GMPPB or AMIGO3. PMID 10025667, 8549746, 9451026. Closed in the default model.
- D-glucitol + NADP+ => glucose + H+ + NADPH in the cytosol. MAR04316 (EC 1.1.1.21), encoded by AKR1B1 or AKR1B10. Closed in the default model.
- ATP + mannose => ADP + H+ + mannose-6-phosphate in the cytosol. MAR04490 (EC 2.7.1.1), encoded by HKDC1 or HK1 or HK2 or HK3. PMID 16906315, 7061426, 7150652, 8717435. Closed in the default model.
- D-glucitol + NAD+ => glucose + H+ + NADH in the cytosol. Aldehyde Reductase (EC 1.1.1.21), no gene assigned. PMID 9537432. Closed in the default model.

Subsystem: Fructose and mannose metabolism